1174 (emmaatlls/git_repository_emma): Exchange and demand reactions
Organism: an organism or community that the file does not name
15 reactions.

Boundary reactions, extracellular space, both ways: Trans 4 Hydroxy L proline; 5-Dehydro-D-gluconate; Arbutin 6-phosphate; D-Mannitol 1-phosphate; L-Rhamnose; Salicylate; L-tartrate; Alpha,alpha'-Trehalose 6-phosphate.

Boundary reactions, cytosol, leaves the system: 5'-deoxyribose; 5-Methylthio-5-deoxy-D-ribulose 1-phosphate; 2-Octaprenyl-6-hydroxyphenol; P-Cresol; S-Adenosyl-4-methylthio-2-oxobutanoate; Heme O C49H56FeN4O5; Molybdate.